One subsystem of AGORA2 Staphylococcus aureus M1255, a genome-scale metabolic model of Staphylococcus aureus M1255, version 2.01: 6 reactions and 7 genes.

reaction | equation | compartment | EC | gene rule | PMID
N-acetylglutamate synthase | Acetyl-CoA + L-glutamate -> N-acetyl-L-glutamate(2-) + CoA + H+ | cytosol | 2.3.1.1 | 1158481.3.129_19_1.peg or 1158481.3.129_19_1.peg | -
Acetylornithine deacetylase, reversible | N(2)-acetyl-L-ornithine + H2O <-> Acetate + Ornithine | cytosol | 3.5.1.14, 3.5.1.16 | 1158481.3.131.peg or 1158481.3.842.peg | -
ornithine carbamoyltransferase | Carbamoyl phosphate + Ornithine <-> L-citrulline + H+ + phosphate | cytosol | 2.1.3.3 | 1158481.3.1113_21.peg or 1158481.3.2611_21.peg | -
N-acetyl-g-glutamyl-phosphate reductase | 2-acetamido-5-oxopentanoate + NADP+ + phosphate <-> N-acetyl-L-gamma-glutamyl phosphate(3-) + H+ + NADPH | cytosol | 1.2.1.38 | 1158481.3.128.peg | -
Arginase | L-arginine + H2O -> Ornithine + Urea | cytosol | 3.5.3.1 | U7G_RS14750 | -
Spermidine Synthase | S-Adenosylmethioninamine + Putrescine -> 5-Methylthioadenosine + H+ + Spermidine | cytosol | 2.5.1.16 | - | -

Subsystem: Urea cycle